AGORA2 Lactobacillus reuteri MM4 1A: genome-scale metabolic model of Lactobacillus reuteri MM4 1A (version 2.01)
AGORA2 reconstructs the metabolism of human-associated microbes: drafts from KBase/ModelSEED refined with the DEMETER pipeline (Heinken et al. 2023, PMID 36658342).

The model has 1088 reactions, 990 metabolites and 627 genes. Metabolites by compartment: cytoplasm 858, extracellular 132.
Reactions are grouped by the subsystem they have in other AGORA2 strains.

Subsystems (reactions, genes):
- Glycerophospholipid metabolism: 155, 18
- Exchange/demand reaction: 146, 113
- Transport, extracellular: 135, 82
- Fatty acid synthesis: 113, 7
- Nucleotide interconversion: 64, 32
- Cell wall biosynthesis: 47, 20
- Vitamin B12 metabolism: 31, 31
- Pyrimidine synthesis: 23, 16
- Glycolysis/gluconeogenesis: 22, 31
- Folate metabolism: 21, 17
- Pentose phosphate pathway: 19, 19
- Peptide metabolism: 18, 2
- Methionine and cysteine metabolism: 15, 16
- Arginine and proline metabolism: 13, 12
- Vitamin B2 metabolism: 13, 13
- Pyrimidine catabolism: 13, 6
- Pyruvate metabolism: 12, 20
- Purine synthesis: 11, 13
- Starch and sucrose metabolism: 11, 4
- NAD metabolism: 10, 9
- Lysine metabolism: 9, 10
- Purine catabolism: 9, 9
- CoA synthesis: 9, 9
- Alanine and aspartate metabolism: 9, 10
- Respiration: 9, 16
- Aminosugar metabolism: 9, 9
- Fatty acid oxidation: 8, 4
- Ubiquinone and other terpenoid-quinone biosynthesis: 8, 8
- Thiamine metabolism: 8, 10
- Glycine, serine, alanine, and threonine metabolism: 7, 4
- Fructose and mannose metabolism: 7, 7
- Drug metabolism: 6, 4
- Terpenoid backbone biosynthesis: 6, 3
- Galactose metabolism: 6, 7
- Pentose and glucuronate interconversions: 5, 8
- Butanoate metabolism: 5, 4
- Valine, leucine, and isoleucine metabolism: 5, 6
- Squalene and cholesterol synthesis: 5, 5
- Heme synthesis: 5, 5
- Propanoate metabolism: 4, 6
- Cholesterol metabolism: 4, 2
- Citric acid cycle: 4, 3
- Plant polysaccharide degradation: 4, 2
- Lipopolysaccharide biosynthesis: 4, 4
- Glutamate metabolism: 3, 3
- Nucleotide salvage pathway: 3, 3
- Inositol phosphate metabolism: 3, 1
- Benzoate degradation: 2, 2
- Aminobenzoate degradation: 2, 2
- Glutathione metabolism: 2, 4
- Biotin metabolism: 2, 3
- Vitamin B6 metabolism: 2, 1
- Urea cycle: 2, 1
- tRNA Charging: 2, 2
- Phenylalanine metabolism: 2, 3
- Tryptophan metabolism: 1, 1
- Heparan sulfate degradation: 1, 2
- Tetrahydrobiopterin metabolism: 1, 1
- Selenoamino acid metabolism: 1, 1
- Biosynthesis of siderophore group nonribosomal peptides: 1, 1
- Histidine metabolism: 1, 1
- Glyoxylate and dicarboxylate metabolism: 1, 0
- Oxidative phosphorylation: 1, 1
- Lipoate metabolism: 1, 2
- Nucleotide sugar metabolism: 1, 1
- ROS detoxification: 1, 2
- Others: 1, 1
- Sulfur metabolism: 1, 2
- Tyrosine metabolism: 1, 3
- Unassigned: 1, 1
- Reactions with no subsystem: 1, 0

Biomass reaction biomass525: 0.0078094 acyl carrier protein + 0.092476 Peptidoglycan polymer (n subunits) + 0.50006 L-alanine + 0.0078094 S-Adenosyl-L-methionine + 0.28827 L-arginine + 0.23468 L-asparagine + 0.23468 L-aspartate + 40.1701 ATP + 0.0078094 calcium(2+) + 0.0078094 Chloride + 0.0078094 Coenzyme A + 0.0078094 Co2+ + 0.12988 CTP + 0.0078094 Cu2+ + 0.08898 L-cysteine + 0.011747 dATP + 0.011747 dCTP + 0.011747 dGTP + DNA replication + 0.011747 dTTP + 0.0078094 Flavin adenine dinucleotide oxidized + 0.0078094 Fe2+ + 0.0078094 Fe3+ + 0.25601 L-glutamine + 0.25601 L-glutamate + 0.5958 Glycine + 0.001806 glycerol teichoic acid (n=45), linked, unsubstituted + 0.001806 glycerol teichoic acid (n=45), linked, D-ala substituted + 0.001806 glycerol teichoic acid (n=45), linked, glucose substituted + 0.2091 GTP + 34.7965 Water + 0.092623 L-histidine + 0.28255 L-isoleucine + 0.0078094 potassium + 0.43866 L-leucine + 0.33355 L-lysine + 0.14934 L-methionine + 0.0078094 magnesium + 0.0078094 Mn2+ + 0.0078094 Nicotinamide adenine dinucleotide + 0.0078094 Nicotinamide adenine dinucleotide phosphate + 0.18056 L-phenylalanine + 0.21543 L-proline + Protein biosynthesis + 0.0078094 Pyridoxal 5-phosphate + 0.0078094 Riboflavin + RNA transcription + 0.2097 L-serine + 0.0078094 sulfate + 0.001885 minor teichoic acid (acetylgalactosamine glucose phosphate, n=30) + 0.24665 L-threonine + 0.055157 L-tryptophan + 0.13425 L-tyrosine + 0.092476 Undecaprenyl diphosphate + 0.14027 UTP + 0.4116 L-valine + 0.0078094 Zinc => 0.092476 Peptidoglycan polymer (n-1 subunits) + 40 ADP + 0.0078094 apoprotein + Produced biomass + 40 proton + 39.9922 hydrogenphosphate + 0.6024 Diphosphate